1950664.0 (lanl/friendlyNets): Pyrimidine metabolism
Organism: Bacteroidales bacterium UBA5918
45 reactions and 20 genes.
The model file names no subsystems; reactions are grouped by the subsystem or pathway that their identifiers have in BiGG, VMH, KEGG or MetaCyc, so a group may be only a fragment of its pathway.

1. ATP:CMP phosphotransferase (rxn00364_c0), EC 2.7.4.14, 2.7.4.25
   ATP + CMP + H+ <-> ADP + CDP  (cytosol)
   Genes: MDA3823720.1

2. orotidine-5'-phosphate carboxy-lyase (UMP-forming) (rxn00710_c0), EC 4.1.1.23
   Orotidylic acid + H+ -> UMP + CO2  (cytosol)
   Genes: MDA3823081.1

3. dATP:uridine 5'-phosphotransferase (rxn01129_c0), EC 2.7.1.48
   dATP + Uridine <-> dADP + H+ + UMP  (cytosol)
   Genes: MDA3821784.1

4. Uridine 5'-monophosphate phosphohydrolase (rxn00708_c0), EC 3.1.3.5
   H2O + UMP -> Phosphate + Uridine  (cytosol)
   Genes: MDA3823972.1 or MDA3823468.1

5. dTTP:uridine 5'-phosphotransferase (rxn01516_c0), EC 2.7.1.48
   Uridine + TTP -> H+ + UMP + dTDP  (cytosol)
   Genes: MDA3821784.1

6. dGTP:uridine 5'-phosphotransferase (rxn01370_c0), EC 2.7.1.48
   dGTP + Uridine <-> H+ + UMP + dGDP  (cytosol)
   Genes: MDA3821784.1

7. ATP:UMP phosphotransferase (rxn00119_c0), EC 2.7.4.14, 2.7.4.22, 2.7.4.4
   ATP + H+ + UMP <-> ADP + UDP  (cytosol)
   Genes: MDA3822902.1

8. dCTP:uridine 5'-phosphotransferase (rxn01674_c0), EC 2.7.1.48
   Uridine + dCTP <-> H+ + UMP + dCDP  (cytosol)
   Genes: MDA3821784.1

9. dUTP:uridine 5'-phosphotransferase (rxn01679_c0), EC 2.7.1.48
   Uridine + dUTP <-> H+ + UMP + dUDP  (cytosol)
   Genes: MDA3821784.1

10. ITP:uridine 5'-phosphotransferase (rxn00715_c0), EC 2.7.1.48
   ITP + Uridine <-> IDP + H+ + UMP  (cytosol)
   Genes: MDA3821784.1

11. dUTP:cytidine 5'-phosphotransferase (rxn01706_c0), EC 2.7.1.48
   dUTP + Cytidine <-> dUDP + CMP + H+  (cytosol)
   Genes: MDA3821784.1

12. ATP:dCMP phosphotransferase (rxn01219_c0), EC 2.7.4.14, 2.7.4.25
   dCMP + ATP + H+ <-> dCDP + ADP  (cytosol)
   Genes: MDA3823720.1

13. dCTP:cytidine 5'-phosphotransferase (rxn01705_c0), EC 2.7.1.48
   dCTP + Cytidine <-> CMP + H+ + dCDP  (cytosol)
   Genes: MDA3821784.1

14. dGTP:cytidine 5'-phosphotransferase (rxn01510_c0), EC 2.7.1.48
   dGTP + Cytidine <-> CMP + H+ + dGDP  (cytosol)
   Genes: MDA3821784.1

15. ATP:dTDP phosphotransferase (rxn01512_c0), EC 2.7.4.6
   ATP + dTDP -> ADP + TTP  (cytosol)

16. dTTP:cytidine 5'-phosphotransferase (rxn01515_c0), EC 2.7.1.48
   TTP + Cytidine -> CMP + H+ + dTDP  (cytosol)
   Genes: MDA3821784.1

17. UTP:uridine 5'-phosphotransferase (rxn00712_c0), EC 2.7.1.48
   UTP + Uridine -> UDP + H+ + UMP  (cytosol)
   Genes: MDA3821784.1

18. GTP:uridine 5'-phosphotransferase (rxn00713_c0), EC 2.7.1.48
   GTP + Uridine -> GDP + H+ + UMP  (cytosol)
   Genes: MDA3821784.1

19. ATP:uridine 5'-phosphotransferase (rxn00709_c0), EC 2.7.1.48
   ATP + Uridine -> ADP + H+ + UMP  (cytosol)
   Genes: MDA3821784.1

20. dATP:cytidine 5'-phosphotransferase (rxn01128_c0), EC 2.7.1.48
   dATP + Cytidine <-> CMP + H+ + dADP  (cytosol)
   Genes: MDA3821784.1

21. (S)-Dihydroorotate amidohydrolase (rxn01465_c0), EC 3.5.2.3
   H2O + S-Dihydroorotate <-> N-Carbamoyl-L-aspartate + H+  (cytosol)
   Genes: MDA3823709.1

22. Cytidine-5'-monophosphate phosphohydrolase (rxn00363_c0), EC 3.1.3.5, 3.1.3.91
   H2O + CMP -> Phosphate + Cytidine  (cytosol)
   Genes: MDA3823468.1 or MDA3823972.1

23. GTP:cytidine 5'-phosphotransferase (rxn00369_c0), EC 2.7.1.-, 2.7.1.48
   GTP + Cytidine -> GDP + CMP + H+  (cytosol)
   Genes: MDA3821784.1

24. ATP:cytidine 5'-phosphotransferase (rxn00365_c0), EC 2.7.1.-, 2.7.1.213, 2.7.1.48
   ATP + Cytidine -> ADP + CMP + H+  (cytosol)
   Genes: MDA3821784.1

25. UTP:cytidine 5'-phosphotransferase (rxn00368_c0), EC 2.7.1.48
   UTP + Cytidine -> UDP + CMP + H+  (cytosol)
   Genes: MDA3821784.1

26. hydrogen-carbonate:L-glutamine amido-ligase (ADP-forming, carbamate-phosphorylating) (rxn00414_c0), EC 6.3.5.5
   H2O + 2 ATP + L-Glutamine + H2CO3 -> 2 ADP + Phosphate + L-Glutamate + 2 H+ + Carbamoylphosphate  (cytosol)
   Genes: (MDA3821499.1 or MDA3823708.1) and MDA3824177.1

27. Carbamoyl-phosphate:L-aspartate carbamoyltransferase (rxn01018_c0), EC 2.1.3.2
   L-Aspartate + Carbamoylphosphate -> Phosphate + H+ + N-Carbamoyl-L-aspartate  (cytosol)
   Genes: MDA3821112.1

28. dCTP aminohydrolase (rxn01672_c0), EC 3.5.4.13
   H2O + H+ + dCTP -> NH3 + dUTP  (cytosol)
   Genes: MDA3821865.1

29. dUTP nucleotidohydrolase (rxn01519_c0), EC 3.6.1.19, 3.6.1.23
   H2O + dUTP -> PPi + 2 H+ + dUMP  (cytosol)
   Genes: MDA3822974.1

30. 2'-Deoxyuridine 5'-monophosphate phosphohydrolase (rxn01521_c0), EC 3.1.3.5
   H2O + dUMP -> Phosphate + Deoxyuridine  (cytosol)
   Genes: MDA3823972.1 or MDA3823468.1 or MDA3823972.1

31. deoxyuridine:orthophosphate 2-deoxy-D-ribosyltransferase (rxn01799_c0), EC 2.4.2.1, 2.4.2.23, 2.4.2.3
   Phosphate + Deoxyuridine <-> Uracil + deoxyribose-1-phosphate  (cytosol)
   Genes: MDA3821671.1

32. UMP:diphosphate phospho-alpha-D-ribosyltransferase (rxn00711_c0), EC 2.4.2.9
   Uracil + PRPP -> PPi + H+ + UMP  (cytosol)
   Genes: MDA3821113.1 and MDA3823809.1

33. NADPH:oxidized-thioredoxin oxidoreductase (rxn05289_c0), EC 1.6.4.5, 1.8.1.9
   NADPH + H+ + trdox <-> NADP + trdrd  (cytosol)
   Genes: MDA3821547.1

34. ATP:UDP phosphotransferase (rxn00117_c0), EC 2.7.4.6
   ATP + UDP -> ADP + UTP  (cytosol)

35. Uridine triphosphate pyrophosphohydrolase (rxn00463_c0), EC 3.6.1.19, 3.6.1.8
   H2O + UTP -> PPi + 2 H+ + UMP  (cytosol)
   Genes: MDA3821588.1

36. UTP:L-glutamine amido-ligase (ADP-forming) (rxn00412_c0), EC 6.3.4.2
   H2O + ATP + L-Glutamine + UTP -> ADP + Phosphate + L-Glutamate + CTP + 2 H+  (cytosol)
   Genes: MDA3824074.1

37. CTP aminohydrolase (rxn00407_c0), EC 3.5.4.13
   H2O + CTP + H+ -> NH3 + UTP  (cytosol)
   Genes: MDA3821865.1

38. UTP:ammonia ligase(ADP-forming) (rxn00410_c0), EC 6.3.4.2
   ATP + NH3 + UTP -> ADP + Phosphate + CTP + 2 H+  (cytosol)
   Genes: MDA3824074.1

39. CTP diphosphohydrolase (diphosphate-forming) (rxn00367_c0), EC 3.6.1.-, 3.6.1.65, 3.6.1.8
   H2O + CTP -> PPi + CMP + 2 H+  (cytosol)
   Genes: MDA3821588.1

40. 2'-Deoxycytidine 5'-monophosphate phosphohydrolase (rxn01218_c0), EC 3.1.3.-, 3.1.3.5
   H2O + dCMP -> Deoxycytidine + Phosphate  (cytosol)
   Genes: MDA3823972.1 or MDA3823468.1

41. ATP:deoxycitidine 5'-phosphotransferase (rxn01220_c0), EC 2.7.1.145, 2.7.1.74
   ATP + Deoxycytidine -> ADP + H+ + dCMP  (cytosol)

42. dCMP aminohydrolase (rxn01217_c0), EC 3.5.4.12
   H2O + H+ + dCMP -> dUMP + NH3  (cytosol)
   Genes: MDA3821152.1

43. Thymidylate 5'-phosphohydrolase (rxn01145_c0), EC 3.1.3.35, 3.1.3.5
   dTMP + H2O -> Phosphate + Thymidine  (cytosol)
   Genes: MDA3823972.1 or MDA3823468.1

44. ATP:thymidine 5'-phosphotransferase (rxn01143_c0), EC 2.7.1.21
   ATP + Thymidine -> ADP + H+ + dTMP  (cytosol)

45. ATP:dTMP phosphotransferase (rxn01513_c0), EC 2.7.4.12, 2.7.4.13, 2.7.4.9
   ATP + H+ + dTMP -> ADP + dTDP  (cytosol)